Reactions with no subsystem in an organism or community that the file does not name (part 2 of 2)
Subsystem of AAA028A23_SEED_model (joshamilton/Hamilton_acI_2017), a genome-scale metabolic model of an organism or community that the file does not name. It holds 154 reactions and 140 genes.

reaction | equation | compartment | EC | gene rule | PMID
rxn02187_c0: 2-Acetolactate methylmutase | ALCTT <-> 2-Oxo-3-hydroxyisovalerate | cytosol_0 | 5.4.99.3 | AAA028A23_CDS_1564 | -
rxn03892_c0: PPTT | pendp + Isopentenyldiphosphate -> all-trans-Hexaprenyl diphosphate + PPi | cytosol_0 | 2.5.1.33 | AAA028A23_CDS_1292 | -
rxn03891_c0: trans-hexaprenyltranstransferase | all-trans-Hexaprenyl diphosphate + Isopentenyldiphosphate -> all-trans-Heptaprenyl diphosphate + PPi | cytosol_0 | 2.5.1.30 | AAA028A23_CDS_1292 | -
rxn12008_c0: rxn12008 | Isopentenyldiphosphate + all-trans-Heptaprenyl diphosphate -> Farnesylfarnesylgeraniol + PPi | cytosol_0 | 2.5.1.- | AAA028A23_CDS_1292 | -
rxn05028_c0: (E)-octaprenyl-diphosphate:isopentenyl-diphosphate | Isopentenyldiphosphate + Farnesylfarnesylgeraniol -> PPi + Solanesyl diphosphate | cytosol_0 | 2.5.1.11 | AAA028A23_CDS_1292 | -
rxn05461_c0: 3-Hydroxyoctodecanoyl-ACP:NADP+ oxidoreductase | H+ + 3-Oxooctodecanoyl-ACP + NADPH <-> NADP + 3-Hydroxyoctodecanoyl-ACP | cytosol_0 | 1.1.1.0 | AAA028A23_CDS_1167 | -
rxn05368_c0: 8-methyl-3-oxo-decanoyl-ACP:NADP+ oxidoreductase | H+ + 8-methyl-3-oxo-decanoyl-ACP + NADPH <-> NADP + 8-methyl-3-hydroxy-decanoyl-ACP | cytosol_0 | 1.1.1.0 | AAA028A23_CDS_1167 | -
rxn10211_c0: palmitoyl-1-acylglycerol-3-phosphate O-acyltransferase | Palmitoyl-CoA + 1-hexadecanoyl-sn-glycerol 3-phosphate -> 1,2-dihexadecanoyl-sn-glycerol 3-phosphate + CoA | cytosol_0 | 2.3.1.51 | AAA028A23_CDS_1246 or AAA028A23_CDS_1724 | -
rxn08309_c0: CDP-diacylglycerol synthetase (n-C16:0) | 1,2-dihexadecanoyl-sn-glycerol 3-phosphate + CTP <-> PPi + CDP-1,2-dihexadecanoylglycerol | cytosol_0 | 2.7.7.41 | AAA028A23_CDS_1629 | -
rxn10315_c0: isohexadecanoyl-lipoteichoic acid synthesis (n=24), linked, N-acetylglucosamine substituted | Isohexadecanoyllipoteichoic acid (n=24), linked, unsubstituted + 24 UDP-N-acetylglucosamine <-> 24 UDP + Isohexadecanoyllipoteichoic acid (n=24), linked, N-acetyl-D-glucosamine | cytosol_0 | 2.7.8.- | AAA028A23_CDS_1193 | -
rxn05418_c0: 8-methyl-3-oxo-nonanoyl-ACP:NADP+ oxidoreductase | 8-methyl-3-oxo-nonanoyl-ACP + H+ + NADPH <-> 8-methyl-3-hydroxy-nonanoyl-ACP + NADP | cytosol_0 | 1.1.1.0 | AAA028A23_CDS_1167 | -
rxn10309_c0: stearoyl-lipoteichoic acid synthesis (n=24), linked, N-acetylglucosamine substituted | Stearoyllipoteichoic acid (n=24), linked, unsubstituted + 24 UDP-N-acetylglucosamine <-> 24 UDP + Stearoyllipoteichoic acid (n=24), linked, N-acetyl-D-glucosamine | cytosol_0 | 2.7.8.- | AAA028A23_CDS_1193 | -
rxn05250_c0: FACOAL160(ISO) | H+ + ATP + fa6 + CoA -> AMP + PPi + fa6coa | cytosol_0 | 6.2.1.3 | AAA028A23_CDS_1652 | -
rxn10219_c0: isohexadecanoyl-1-acylglycerol-3-phosphate O-acyltransferase | 1-isohexadecanoyl-sn-glycerol 3-phosphate + fa6coa -> 1,2-diisohexadecanoyl-sn-glycerol 3-phosphate + CoA | cytosol_0 | 2.3.1.51 | AAA028A23_CDS_1246 or AAA028A23_CDS_1724 | -
rxn10225_c0: isohexadecanoyl-phosphatidate cytidylyltransferase | 1,2-diisohexadecanoyl-sn-glycerol 3-phosphate + CTP <-> CDP-1,2-diisohexadecanoylglycerol + PPi | cytosol_0 | 2.7.7.41 | AAA028A23_CDS_1629 | -
rxn05393_c0: 9-methyl-3-oxo-decanoyl-ACP:NADP+ oxidoreductase | 9-methyl-3-oxo-decanoyl-ACP + H+ + NADPH <-> NADP + 9-methyl-3-hydroxy-decanoyl-ACP | cytosol_0 | 1.1.1.0 | AAA028A23_CDS_1167 | -
rxn10298_c0: palmitoyl-lipoteichoic acid synthesis (n=24), linked, glucose substituted | Palmitoyllipoteichoic acid (n=24), linked, unsubstituted + 24 UDP-glucose <-> 24 UDP + Palmitoyllipoteichoic acid (n=24), linked, glucose substituted | cytosol_0 | 2.4.1.52 | AAA028A23_CDS_1649 | -
rxn01241_c0: Dihydrolipoamide:NAD+ oxidoreductase | Dihydrolipoamide + NAD <-> Lipoamide + H+ + NADH | cytosol_0 | 1.8.1.4 | AAA028A23_CDS_1153 | -
rxn10306_c0: isohexadecanoyl-lipoteichoic acid synthesis (n=24), linked, glucose substituted | Isohexadecanoyllipoteichoic acid (n=24), linked, unsubstituted + 24 UDP-glucose <-> 24 UDP + Isohexadecanoyllipoteichoic acid (n=24), linked, glucose substituted | cytosol_0 | 2.4.1.52 | AAA028A23_CDS_1649 | -
rxn10303_c0: isotetradecanoyl-lipoteichoic acid synthesis (n=24), linked, glucose substituted | Isotetradecanoyllipoteichoic acid (n=24), linked, unsubstituted + 24 UDP-glucose <-> Isotetradecanoyllipoteichoic acid (n=24), linked, glucose substituted + 24 UDP | cytosol_0 | 2.4.1.52 | AAA028A23_CDS_1649 | -
rxn13784_c0: RNA transcription | -> RNA transcription | cytosol_0 | - | unknown genes and AAA028A23_CDS_1053 and unknown genes and AAA028A23_CDS_822 and AAA028A23_CDS_1270 and unknown gene and AAA028A23_CDS_1433 and AAA028A23_CDS_1271 and unknown gene | -
rxn08086_c0: 1-hexadecanoyl-sn-glycerol 3-phosphate O-acyltransferase (n-C16:0) | 1-hexadecanoyl-sn-glycerol 3-phosphate + Palmitoyl-ACP -> ACP + 1,2-dihexadecanoyl-sn-glycerol 3-phosphate | cytosol_0 | 2.3.1.51 | AAA028A23_CDS_1246 or AAA028A23_CDS_1724 | -
rxn05252_c0: FACOAL170(ISO) | H+ + ATP + CoA + fa11 -> AMP + fa11coa + PPi | cytosol_0 | 6.2.1.3 | AAA028A23_CDS_1652 | -
rxn10214_c0: isoheptadecanoyl-1-acylglycerol-3-phosphate O-acyltransferase | fa11coa + 1-isoheptadecanoyl-sn-glycerol 3-phosphate -> 1,2-diisoheptadecanoyl-sn-glycerol 3-phosphate + CoA | cytosol_0 | 2.3.1.51 | AAA028A23_CDS_1246 or AAA028A23_CDS_1724 | -
rxn10220_c0: isoheptadecanoyl-phosphatidate cytidylyltransferase | 1,2-diisoheptadecanoyl-sn-glycerol 3-phosphate + CTP <-> CDP-1,2-diisoheptadecanoylglycerol + PPi | cytosol_0 | 2.7.7.41 | AAA028A23_CDS_1629 | -
rxn00973_c0: citrate hydro-lyase | Citrate <-> Isocitrate | cytosol_0 | 4.2.1.3 | unknown genes and (AAA028A23_CDS_1668 or AAA028A23_CDS_1645) | -
rxn08792_c0: L-Lactate dehydrogenase (ubiquinone) | Ubiquinone-8 + L-Lactate -> Ubiquinol-8 + Pyruvate | cytosol_0 | 1.1.2.3 | AAA028A23_CDS_1284 or AAA028A23_CDS_1295 | -
rxn02185_c0: 2-Acetolactate pyruvate-lyase (carboxylating) | ALCTT + TPP <-> 2-Hydroxyethyl-ThPP + Pyruvate | cytosol_0 | 2.2.1.6 | AAA028A23_CDS_1566 and AAA028A23_CDS_1565 | -
rxn03194_c0: (S)-2-Aceto-2-hydroxybutanoate pyruvate-lyase (carboxylating) | 2-Hydroxyethyl-ThPP + 2-Oxobutyrate <-> 2-Aceto-2-hydroxybutanoate + TPP | cytosol_0 | 2.2.1.6 | AAA028A23_CDS_1566 and AAA028A23_CDS_1565 | -
rxn05426_c0: 12-methyl-3-oxo-tridecanoyl-ACP:NADP+ oxidoreductase | 12-methyl-3-oxo-tridecanoyl-ACP + H+ + NADPH <-> NADP + 12-methyl-3-hydroxy-tridecanoyl-ACP | cytosol_0 | 1.1.1.0 | AAA028A23_CDS_1167 | -
rxn05364_c0: 6-methyl-3-oxo-octanoyl-ACP:NADP+ oxidoreductase | H+ + 6-methyl-3-oxo-octanoyl-ACP + NADPH <-> 6-methyl-3-hydroxy-octanoyl-ACP + NADP | cytosol_0 | 1.1.1.0 | AAA028A23_CDS_1167 | -
rxn05430_c0: 14-methyl-3-oxo-pentadecanoyl-ACP:NADP+ oxidoreductase | H+ + 14-methyl-3-oxo-pentadecanoyl-ACP + NADPH <-> NADP + 14-methyl-3-hydroxy-pentadecanoyl-ACP | cytosol_0 | 1.1.1.0 | AAA028A23_CDS_1167 | -
rxn10299_c0: myristoyl-lipoteichoic acid synthesis (n=24), linked, glucose substituted | Myristoyllipoteichoic acid (n=24), linked, unsubstituted + 24 UDP-glucose <-> Myristoyllipoteichoic acid (n=24), linked, glucose substituted + 24 UDP | cytosol_0 | 2.4.1.52 | AAA028A23_CDS_1649 | -
rxn00950_c0: Cystathionine L-homocysteine-lyase (deaminating) | H2O + Cystathionine -> Pyruvate + NH3 + Homocysteine | cytosol_0 | 4.4.1.8 | AAA028A23_CDS_1166 | -
rxn05247_c0: FACOAL140(ISO) | H+ + ATP + fa1 + CoA -> AMP + PPi + fa1coa | cytosol_0 | 6.2.1.3 | AAA028A23_CDS_1652 | -
rxn10216_c0: isotetradecanoyl-1-acylglycerol-3-phosphate O-acyltransferase | 1-isotetradecanoyl-sn-glycerol 3-phosphate + fa1coa -> CoA + 1,2-diisotetradecanoyl-sn-glycerol 3-phosphate | cytosol_0 | 2.3.1.51 | AAA028A23_CDS_1246 or AAA028A23_CDS_1724 | -
rxn10222_c0: isotetradecanoyl-phosphatidate cytidylyltransferase | 1,2-diisotetradecanoyl-sn-glycerol 3-phosphate + CTP <-> CDP-1,2-diisotetradecanoylglycerol + PPi | cytosol_0 | 2.7.7.41 | AAA028A23_CDS_1629 | -
rxn05410_c0: 4-methyl-3-oxo-pentanoyl-ACP:NADP+ oxidoreductase | H+ + 4-methyl-3-oxo-pentanoyl-ACP + NADPH <-> NADP + 4-methyl-3-hydroxy-pentanoyl-ACP | cytosol_0 | 1.1.1.0 | AAA028A23_CDS_1167 | -
rxn10300_c0: stearoyl-lipoteichoic acid synthesis (n=24), linked, glucose substituted | Stearoyllipoteichoic acid (n=24), linked, unsubstituted + 24 UDP-glucose <-> 24 UDP + Stearoyllipoteichoic acid (n=24), linked, glucose substituted | cytosol_0 | 2.4.1.52 | AAA028A23_CDS_1649 | -
rxn09562_c0: guanylate kinase (GMP:dATP) | GMP + dATP <-> dADP + GDP | cytosol_0 | 2.7.4.8 | AAA028A23_CDS_872 | -
rxn05248_c0: FACOAL150(anteiso) | H+ + ATP + fa4 + CoA -> AMP + fa4coa + PPi | cytosol_0 | 6.2.1.3 | AAA028A23_CDS_1652 | -
rxn10218_c0: anteisopentadecanoyl-1-acylglycerol-3-phosphate O-acyltransferase | fa4coa + 1-anteisopentadecanoyl-sn-glycerol 3-phosphate -> 1,2-dianteisopentadecanoyl-sn-glycerol 3-phosphate + CoA | cytosol_0 | 2.3.1.51 | AAA028A23_CDS_1246 or AAA028A23_CDS_1724 | -
rxn10224_c0: anteisopentadecanoyl-phosphatidate cytidylyltransferase | 1,2-dianteisopentadecanoyl-sn-glycerol 3-phosphate + CTP <-> PPi + CDP-1,2-dianteisopentadecanoylglycerol | cytosol_0 | 2.7.7.41 | AAA028A23_CDS_1629 | -
rxn10307_c0: palmitoyl-lipoteichoic acid synthesis (n=24), linked, N-acetylglucosamine substituted | Palmitoyllipoteichoic acid (n=24), linked, unsubstituted + 24 UDP-N-acetylglucosamine <-> 24 UDP + Palmitoyllipoteichoic acid (n=24), linked, N-acetyl-D-glucosamine | cytosol_0 | 2.7.8.- | AAA028A23_CDS_1193 | -
rxn08087_c0: 1-hexadec-7-enoyl-sn-glycerol 3-phosphate O-acyltransferase (n-C16:1) | Hexadecenoyl-ACP + 1-hexadec-9-enoyl-sn-glycerol 3-phosphate -> ACP + 1,2-dihexadec-9-enoyl-sn-glycerol 3-phosphate | cytosol_0 | 2.3.1.51 | AAA028A23_CDS_1246 or AAA028A23_CDS_1724 | -
rxn08310_c0: CDP-diacylglycerol synthetase (n-C16:1) | 1,2-dihexadec-9-enoyl-sn-glycerol 3-phosphate + CTP <-> PPi + CDP-1,2-dihexadec-9-enoylglycerol | cytosol_0 | 2.7.7.41 | AAA028A23_CDS_1629 | -
rxn10052_c0: adenylate kinase (Inorganic triphosphate) | H+ + AMP + Triphosphate <-> PPi + ADP | cytosol_0 | 2.7.4.3 | AAA028A23_CDS_1059 | -
rxn05937_c0: Ferredoxin:NADP+ oxidoreductase | H+ + NADP + Reducedferredoxin <-> Oxidizedferredoxin + NADPH | cytosol_0 | 1.18.1.2 | AAA028A23_CDS_1447 | -
rxn10312_c0: isotetradecanoyl-lipoteichoic acid synthesis (n=24), linked, N-acetylglucosamine substituted | Isotetradecanoyllipoteichoic acid (n=24), linked, unsubstituted + 24 UDP-N-acetylglucosamine <-> 24 UDP + Isotetradecanoyllipoteichoic acid (n=24), linked, N-acetyl-D-glucosamine | cytosol_0 | 2.7.8.- | AAA028A23_CDS_1193 | -
rxn00609_c0: 1L-myo-Inositol-1-phosphate lyase (isomerizing) | Inositol 1-phosphate <-> D-glucose-6-phosphate | cytosol_0 | 5.5.1.4 | AAA028A23_CDS_1586 or AAA028A23_CDS_1693 | -
rxn00558_c0: D-Glucose-6-phosphate ketol-isomerase | D-glucose-6-phosphate <-> D-fructose-6-phosphate | cytosol_0 | 5.3.1.9 | AAA028A23_CDS_1398 | -
rxn05251_c0: FACOAL170(anteiso) | H+ + ATP + fa12 + CoA -> fa12coa + AMP + PPi | cytosol_0 | 6.2.1.3 | AAA028A23_CDS_1652 | -
rxn10215_c0: anteisoheptadecanoyl-1-acylglycerol-3-phosphate O-acyltransferase | 1-anteisoheptadecanoyl-sn-glycerol 3-phosphate + fa12coa -> 1,2-dianteisoheptadecanoyl-sn-glycerol 3-phosphate + CoA | cytosol_0 | 2.3.1.51 | AAA028A23_CDS_1246 or AAA028A23_CDS_1724 | -
rxn10221_c0: anteisoheptadecanoyl-phosphatidate cytidylyltransferase | 1,2-dianteisoheptadecanoyl-sn-glycerol 3-phosphate + CTP <-> CDP-1,2-dianteisoheptadecanoylglycerol + PPi | cytosol_0 | 2.7.7.41 | AAA028A23_CDS_1629 | -
rxn05401_c0: 13-methyl-3-oxo-tetra-decanoyl-ACP:NADP+ oxidoreductase | 13-methyl-3-oxo-tetra-decanoyl-ACP + H+ + NADPH <-> NADP + 13-methyl-3-hydroxy-tetra-decanoyl-ACP | cytosol_0 | 1.1.1.0 | AAA028A23_CDS_1167 | -
rxn08088_c0: 1-octadecanoyl-sn-glycerol 3-phosphate O-acyltransferase (n-C18:0) | Octadecanoyl-ACP + 1-octadecanoyl-sn-glycerol 3-phosphate -> ACP + 1,2-dioctadecanoyl-sn-glycerol 3-phosphate | cytosol_0 | 2.3.1.51 | AAA028A23_CDS_1246 or AAA028A23_CDS_1724 | -
rxn08311_c0: CDP-diacylglycerol synthetase (n-C18:0) | 1,2-dioctadecanoyl-sn-glycerol 3-phosphate + CTP <-> CDP-1,2-dioctadecanoylglycerol + PPi | cytosol_0 | 2.7.7.41 | AAA028A23_CDS_1629 | -
rxn10310_c0: isoheptadecanoyl-lipoteichoic acid synthesis (n=24), linked, N-acetylglucosamine substituted | Isoheptadecanoyllipoteichoic acid (n=24), linked, unsubstituted + 24 UDP-N-acetylglucosamine <-> Isoheptadecanoyllipoteichoic acid (n=24), linked, N-acetyl-D-glucosamine + 24 UDP | cytosol_0 | 2.7.8.- | AAA028A23_CDS_1193 | -
rxn03406_c0: Undecaprenyl-diphospho-N-acetylmuramoyl-(N-acetylglucosamine)- | ATP + NH3 + Undecaprenyl-diphospho-N-acetylmuramoyl-(N-acetylglucosamine)-L-alanyl-D-glutamyl-L-lysyl-D-alanyl-D-alanine -> H+ + Phosphate + Undecaprenyl-diphospho-N-acetylmuramoyl-(N-acetylglucosamine)-L-alanyl-D-glutaminyl-L-lysyl-D-alanyl-D-alanine + ADP | cytosol_0 | 6.3.1.2 | AAA028A23_CDS_1596 | -
rxn05735_c0: aldehyde dehydrogenase (aminoacetaldehyde, NAD) | H2O + NAD + Aminoacetaldehyde -> 2 H+ + NADH + Glycine | cytosol_0 | - | AAA028A23_CDS_1012 or AAA028A23_CDS_1011 or AAA028A23_CDS_1165 | -
rxn12638_c0: aminopeptidase | gly-pro-L + H2O -> H+ + L-Proline + Glycine | cytosol_0 | - | AAA028A23_CDS_1351 or AAA028A23_CDS_1058 or (AAA028A23_CDS_1705 or AAA028A23_CDS_1703 or AAA028A23_CDS_1152) | -
rxn12643_c0: aminopeptidase | H2O + Ala-Leu -> L-Leucine + L-Alanine | cytosol_0 | 3.4.13.18 | AAA028A23_CDS_1351 or AAA028A23_CDS_1058 or (AAA028A23_CDS_1705 or AAA028A23_CDS_1703 or AAA028A23_CDS_1152) | -
rxn05360_c0: 4-methyl-3-oxo-hexanoyl-ACP:NADP+ oxidoreductase | 4-methyl-3-oxo-hexanoyl-ACP + H+ + NADPH <-> NADP + 4-methyl-3-hydroxy-hexanoyl-ACP | cytosol_0 | 1.1.1.0 | AAA028A23_CDS_1167 | -
rxn08085_c0: 1-tetradec-7-enoyl-sn-glycerol 3-phosphate O-acyltransferase (n-C14:1) | Tetradecenoyl-ACP + 1-tetradec-7-enoyl-sn-glycerol 3-phosphate -> ACP + 1,2-ditetradec-7-enoyl-sn-glycerol 3-phosphate | cytosol_0 | 2.3.1.51 | AAA028A23_CDS_1246 or AAA028A23_CDS_1724 | -
rxn08308_c0: CDP-diacylglycerol synthetase (n-C14:1) | 1,2-ditetradec-7-enoyl-sn-glycerol 3-phosphate + CTP <-> PPi + CDP-1,2-ditetradec-7-enoylglycerol | cytosol_0 | 2.7.7.41 | AAA028A23_CDS_1629 | -
rxn09448_c0: fatty-acid--CoA ligase (octadecenoate) | octadecenoate + H+ + ATP + CoA -> AMP + Octadecenoyl-CoA + PPi | cytosol_0 | 6.2.1.3 | AAA028A23_CDS_1652 | -
rxn10314_c0: anteisopentadecanoyl-lipoteichoic acid synthesis (n=24), linked, N-acetylglucosamine substituted | Anteisopentadecanoyllipoteichoic acid (n=24), linked, unsubstituted + 24 UDP-N-acetylglucosamine <-> 24 UDP + Anteisopentadecanoyllipoteichoic acid (n=24), linked, N-acetyl-D-glucosamine | cytosol_0 | 2.7.8.- | AAA028A23_CDS_1193 | -
rxn05414_c0: 6-methyl-3-oxo-heptanoyl-ACP:NADP+ oxidoreductase | 6-methyl-3-oxo-heptanoyl-ACP + H+ + NADPH <-> NADP + 6-methyl-3-hydroxy-heptanoyl-ACP | cytosol_0 | 1.1.1.0 | AAA028A23_CDS_1167 | -
rxn05405_c0: 15-methyl-3-oxo-hexa-decanoyl-ACP:NADP+ oxidoreductase | 15-methyl-3-oxo-hexa-decanoyl-ACP + H+ + NADPH <-> NADP + 15-methyl-3-hydroxy-hexa-decanoyl-ACP | cytosol_0 | 1.1.1.0 | AAA028A23_CDS_1167 | -
rxn08084_c0: 1-tetradecanoyl-sn-glycerol 3-phosphate O-acyltransferase (n-C14:0) | 1-tetradecanoyl-sn-glycerol 3-phosphate + Myristoyl-ACP -> 1,2-ditetradecanoyl-sn-glycerol 3-phosphate + ACP | cytosol_0 | 2.3.1.51 | AAA028A23_CDS_1246 or AAA028A23_CDS_1724 | -
rxn09450_c0: fatty-acid--CoA ligase (hexadecenoate), peroxisomal | H+ + ATP + hexadecenoate + CoA -> Hexadecenoyl-CoA + AMP + PPi | cytosol_0 | 6.2.1.3 | AAA028A23_CDS_1652 | -
rxn10301_c0: isoheptadecanoyl-lipoteichoic acid synthesis (n=24), linked, glucose substituted | Isoheptadecanoyllipoteichoic acid (n=24), linked, unsubstituted + 24 UDP-glucose <-> 24 UDP + Isoheptadecanoyllipoteichoic acid (n=24), linked, glucose substituted | cytosol_0 | 2.4.1.52 | AAA028A23_CDS_1649 | -
rxn05389_c0: 7-methyl-3-oxo-octanoyl-ACP:NADP+ oxidoreductase | H+ + 7-methyl-3-oxo-octanoyl-ACP + NADPH <-> NADP + 7-methyl-3-hydroxy-octanoyl-ACP | cytosol_0 | 1.1.1.0 | AAA028A23_CDS_1167 | -
rxn10213_c0: stearoyl-1-acylglycerol-3-phosphate O-acyltransferase | 1-octadecanoyl-sn-glycerol 3-phosphate + strcoa -> 1,2-dioctadecanoyl-sn-glycerol 3-phosphate + CoA | cytosol_0 | 2.3.1.51 | AAA028A23_CDS_1246 or AAA028A23_CDS_1724 | -
rxn05380_c0: 14-methyl-3-oxo-hexa-decanoyl-ACP:NADP+ oxidoreductase | H+ + 14-methyl-3-oxo-hexa-decanoyl-ACP + NADPH <-> 14-methyl-3-hydroxy-hexa-decanoyl-ACP + NADP | cytosol_0 | 1.1.1.0 | AAA028A23_CDS_1167 | -
rxn10313_c0: isopentadecanoyl-lipoteichoic acid synthesis (n=24), linked, N-acetylglucosamine substituted | Isopentadecanoyllipoteichoic acid (n=24), linked, unsubstituted + 24 UDP-N-acetylglucosamine <-> Isopentadecanoyllipoteichoic acid (n=24), linked, N-acetyl-D-glucosamine + 24 UDP | cytosol_0 | 2.7.8.- | AAA028A23_CDS_1193 | -
rxn00058_c0: Ferrocytochrome-c:oxygen oxidoreductase | 4 H+ + 4 Cytochrome c2+ + O2 <-> 2 H2O + 4 Cytochrome c3+ | cytosol_0 | 1.9.3.1 | AAA028A23_CDS_1142 or AAA028A23_CDS_1141 or AAA028A23_CDS_1133 | -
rxn02898_c0: O-Succinylbenzoyl-CoA 1,4-dihydroxy-2-naphthoate-lyase | Succinylbenzoyl-CoA -> 1-4-Dihydroxy-2-naphthoate + CoA | cytosol_0 | 4.1.3.36 | AAA028A23_CDS_1559 | -
rxn02268_c0: (S)-2-methylbutanoyl-CoA:oxygen 2,3-oxidoreductase | 2 2-Methylbutyryl-CoA + O2 -> 2 H2O + 2 Tiglyl-CoA | cytosol_0 | 1.3.99.2 | AAA028A23_CDS_1687 | -
rxn04132_c0: rxn04132 | H2O + 5-Hydroxyisourate -> CO2 + (R)-Allantoin | cytosol_0 | - | unknown gene | -
rxn04133_c0: rxn04133 | H2O + 5-Hydroxyisourate -> Allantoin + CO2 | cytosol_0 | - | unknown gene | -
EX_cpd00067_e0: EX H | H+ <-> H_b | extracellular_0 | - | - | -
rxn08527_c0: fumarate reductase | Fumarate + Menaquinol 8 <-> Succinate + Menaquinone 8 | cytosol_0 | 1.3.99.1 | (AAA028A23_CDS_1451 and AAA028A23_CDS_1452) or AAA028A23_CDS_1452 | -
rxn08528_c0: fumarate reductase | Fumarate + 2-Demethylmenaquinol 8 <-> Succinate + 2-Demethylmenaquinone 8 | cytosol_0 | 1.3.99.1 | (AAA028A23_CDS_1451 and AAA028A23_CDS_1452) or AAA028A23_CDS_1452 | -
rxn08976_c0: NADH dehydrogenase (demethylmenaquinone-8 & 0 protons) | H+ + NADH + 2-Demethylmenaquinone 8 -> NAD + 2-Demethylmenaquinol 8 | cytosol_0 | 1.6.5.3 | AAA028A23_CDS_1320 | -
rxn08971_c0: NADH dehydrogenase (menaquinone-8 & 0 protons) | H+ + NADH + Menaquinone 8 -> NAD + Menaquinol 8 | cytosol_0 | 1.6.5.3 | AAA028A23_CDS_1320 | -
rxn08793_c0: L-Lactate dehydrogenase (menaquinone) | L-Lactate + Menaquinone 8 -> Pyruvate + Menaquinol 8 | cytosol_0 | 1.1.2.3 | AAA028A23_CDS_1284 or AAA028A23_CDS_1295 | -
rxn08336_c0: dihydroorotic acid (menaquinone-8) | S-Dihydroorotate + Menaquinone 8 -> Orotate + Menaquinol 8 | cytosol_0 | 1.3.3.1 | AAA028A23_CDS_869 and AAA028A23_CDS_870 | -
rxn09296_c0: hydrogen peroxide reductase (thioredoxin) | trdrd + H2O2 -> trdox + 2 H2O | cytosol_0 | 1.11.1.- | AAA028A23_CDS_1525 | -
rxn07438_c0: peptide-methionine:thioredoxin-disulfide S-oxidoreductase | trdox + H2O + Peptide-L-methionine <-> Peptide-L-methionine (R)-S-oxide + trdrd | cytosol_0 | 1.8.4.12 | AAA028A23_CDS_990 | -